VYCS01-draft (chinnyy/Gapseq_sponge_MAGs): fatty acid beta-oxidation (peroxisome, yeast)
Organism: an organism or community that the file does not name
23 reactions and 2 genes.

reaction | equation | compartment | EC | gene rule | PMID
rxn03288_c0: acetyl-CoA C-acyltransferase, putative / 3-ketoacyl-CoA thiolase, putative | CoA + 3alpha,7alpha-Dihydroxy-5beta-24-oxocholestanoyl-CoA → Propionyl-CoA + Chenodeoxyglycocholoyl-CoA | cytosol | 2.3.1.16 | contig_1_602206_603249 or contig_1_602161_602661 | -
rxn00676_c0: acetyl-CoA:propanoyl-CoA 2-C-acetyltransferase | Acetyl-CoA + Propionyl-CoA ⇌ CoA + 2-Methylacetoacetyl-CoA | cytosol | 2.3.1.16 | contig_1_602206_603249 or contig_1_602161_602661 | -
rxn03796_c0: rxn03796 | CoA + Benzoyl acetyl-CoA ⇌ H+ + Acetyl-CoA + Benzoyl-CoA | cytosol | 2.3.1.16 | contig_1_602206_603249 or contig_1_602161_602661 | -
rxn00874_c0: butanoyl-CoA:acetyl-CoA C-butanoyltransferase | Acetyl-CoA + Butyryl-CoA ⇌ CoA + 3-Oxohexanoyl-CoA | cytosol | 2.3.1.16 | contig_1_602206_603249 or contig_1_602161_602661 | -
rxn02680_c0: Octanoyl-CoA:acetyl-CoA C-acyltransferase | Acetyl-CoA + Octanoyl-CoA ⇌ CoA + 3-Oxodecanoyl-CoA | cytosol | 2.3.1.16 | contig_1_602206_603249 or contig_1_602161_602661 | -
rxn02804_c0: myristoyl-CoA:acetylCoA C-myristoyltransferase | Acetyl-CoA + Myristoyl-CoA ⇌ CoA + 3-Oxopalmitoyl-CoA | cytosol | 2.3.1.16 | contig_1_602206_603249 or contig_1_602161_602661 | -
rxn03243_c0: Decanoyl-CoA:acetyl-CoA C-acyltransferase | Acetyl-CoA + Decanoyl-CoA ⇌ CoA + 3-Oxododecanoyl-CoA | cytosol | 2.3.1.16 | contig_1_602206_603249 or contig_1_602161_602661 | -
rxn03248_c0: Hexanoyl-CoA:acetyl-CoA C-acyltransferase | Acetyl-CoA + Hexanoyl-CoA ⇌ CoA + 3-Oxooctanoyl-CoA | cytosol | 2.3.1.16 | contig_1_602206_603249 or contig_1_602161_602661 | -
rxn05831_c0: Acyl-CoA:acetyl-CoA C-acyltransferase | Acetyl-CoA + Acyl-CoA ⇌ CoA + 3-Oxoacyl-CoA | cytosol | 2.3.1.16 | contig_1_602206_603249 or contig_1_602161_602661 | -
rxn06510_c0: Lauroyl-CoA:acetyl-CoA C-acyltransferase | Acetyl-CoA + Lauroyl-CoA ⇌ CoA + 3-Oxotetradecanoyl-CoA | cytosol | 2.3.1.16 | contig_1_602206_603249 or contig_1_602161_602661 | -
rxn07681_c0: rxn07681 | Acetyl-CoA + OPC6-CoA ⇌ CoA + 3-Oxo-OPC8-CoA | cytosol | 2.3.1.16 | contig_1_602206_603249 or contig_1_602161_602661 | -
rxn07685_c0: rxn07685 | Acetyl-CoA + OPC4-CoA ⇌ CoA + 3-Oxo-OPC6-CoA | cytosol | 2.3.1.16 | contig_1_602206_603249 or contig_1_602161_602661 | -
rxn07689_c0: rxn07689 | Acetyl-CoA + (+)-7-Isojasmonic acid CoA ⇌ CoA + 3-Oxo-OPC4-CoA | cytosol | 2.3.1.16 | contig_1_602206_603249 or contig_1_602161_602661 | -
rxn07727_c0: rxn07727 | Acetyl-CoA + (4Z,7Z,10Z,13Z,16Z,19Z)-Docosahexaenoyl-CoA ⇌ CoA + (6Z,9Z,12Z,15Z,18Z,21Z)-3-Oxotetracosahexa-6,9,12,15,18,21-enoyl-CoA | cytosol | 2.3.1.16 | contig_1_602206_603249 or contig_1_602161_602661 | -
rxn07743_c0: rxn07743 | Acetyl-CoA + (4Z,7Z,10Z,13Z,16Z)-Docosapentaenoyl-CoA ⇌ CoA + (6Z,9Z,12Z,15Z,18Z)-3-Oxotetracosapenta-6,9,12,15,18-enoyl-CoA | cytosol | 2.3.1.16 | contig_1_602206_603249 or contig_1_602161_602661 | -
rxn07880_c0: 7-methyl-3-oxo-6-octenoyl-CoA:acetyl-CoA C-acyltransferase | CoA + 7-Methyl-3-oxo-6-octenoyl-CoA ⇌ Acetyl-CoA + 5-Methylhex-4-enoyl-CoA | cytosol | 2.3.1.16 | contig_1_602206_603249 or contig_1_602161_602661 | -
rxn07884_c0: 3-methylcrotonyl-CoA:acetyl-CoA C-acyltransferase | CoA + 5-Methyl-3-oxo-4-hexenoyl-CoA ⇌ H+ + Acetyl-CoA + Dimethylacryloyl-CoA | cytosol | 2.3.1.16 | contig_1_602206_603249 or contig_1_602161_602661 | -
rxn08767_c0: 3-ketoacyl-CoA thiolase | CoA + 3-Oxostearoyl-CoA → H+ + Acetyl-CoA + Palmitoyl-CoA | cytosol | 2.3.1.16 | contig_1_602206_603249 or contig_1_602161_602661 | -
rxn09476_c0: acyl-CoA oxidase (hexadecanoyl-CoA), peroxisomal | O2 + Palmitoyl-CoA → (2E)-Hexadecenoyl-CoA + H2O2 | cytosol | 1.3.3.6 | - | -
rxn09475_c0: acyl-CoA oxidase (octadecanoyl-CoA), peroxisomal | H+ + O2 + strcoa → H2O2 + (2E)-Octadecenoyl-CoA | cytosol | 1.3.3.6 | - | -
rxn09477_c0: acyl-CoA oxidase | O2 + Myristoyl-CoA → (2E)-Tetradecenoyl-CoA + H2O2 | cytosol | 1.3.3.6 | - | -
rxn09478_c0: acyl-CoA oxidase (dodecanoyl-CoA), peroxisomal | O2 + Lauroyl-CoA → (2E)-Dodecenoyl-CoA + H2O2 | cytosol | 1.3.3.6 | - | -
rxn09479_c0: acyl-CoA oxidase (decanoyl-CoA), peroxisomal | O2 + Decanoyl-CoA → (2E)-Decenoyl-CoA + H2O2 | cytosol | 1.3.3.6 | - | -